# Chloroalkane and chloroalkene degradation - Bordetella pertussis 18323
KEGG pathway bper00625
Organism: Bordetella pertussis 18323 (Prokaryotes > Bacteria > Betaproteobacteria > Bordetella)
The steps and any description are KEGG's general ones. This genome's genes are matched to them by orthology.
Class: Metabolism > Xenobiotics biodegradation and metabolism

## Reactions
- Chloroacetaldehyde => Chloroacetic acid. Chloroacetaldehyde + NAD+ + H2O <=> Chloroacetic acid + NADH + H+ (R05286, EC 1.2.1.3). Catalysed by aldehyde dehydrogenase (NAD+): BN118_0437.
- Chloroacetic acid => Glycolate. Chloroacetic acid + H2O <=> Glycolate + Hydrochloric acid (R05287, EC 3.8.1.2). Catalysed by 2-haloacid dehalogenase: BN118_1026, BN118_3310.
- trans-3-Chloro-2-propene-1-ol => trans-3-Chloroallyl aldehyde. trans-3-Chloro-2-propene-1-ol + NAD+ <=> trans-3-Chloroallyl aldehyde + NADH + H+ (R05233, EC 1.1.1.1). Catalysed by S-(hydroxymethyl)glutathione dehydrogenase / alcohol dehydrogenase: adhI (BN118_3549).
- trans-3-Chloroallyl aldehyde => trans-3-Chloroacrylic acid. trans-3-Chloroallyl aldehyde + H2O <=> trans-3-Chloroacrylic acid + 2 H+ (R05237, EC 1.2.1.3). Catalysed by aldehyde dehydrogenase (NAD+): BN118_0437.
- cis-3-Chloro-2-propene-1-ol => cis-3-Chloroallyl aldehyde. cis-3-Chloro-2-propene-1-ol + NAD+ <=> cis-3-Chloroallyl aldehyde + NADH + H+ (R05234, EC 1.1.1.1). Catalysed by S-(hydroxymethyl)glutathione dehydrogenase / alcohol dehydrogenase: adhI.
- cis-3-Chloroallyl aldehyde => cis-3-Chloroacrylic acid. cis-3-Chloroallyl aldehyde + H2O <=> cis-3-Chloroacrylic acid + 2 H+ (R05238, EC 1.2.1.3). Catalysed by aldehyde dehydrogenase (NAD+): BN118_0437.
